Pyrimidine synthesis in Aggregatibacter aphrophilus NJ8700
Subsystem of Aggregatibacter aphrophilus NJ8700 (cgj-tang/MAMBO_MCMC_run), a genome-scale metabolic model of Aggregatibacter aphrophilus NJ8700. It holds 12 reactions and 2 genes.
The model file names no subsystems; reactions are grouped by the subsystem or pathway that their identifiers have in BiGG, VMH, KEGG or MetaCyc, so a group may be only a fragment of its pathway.

- Orotate + 5-Phospho-alpha-D-ribose 1-diphosphate → Orotidine 5'-phosphate + Diphosphate in the cytosol. Orotidine-5'-phosphate pyrophosphate phosphoribosyltransferase (EC 2.4.2.10), encoded by 634176.4.peg.1543 [g462].
- Cytidine + dCTP → CMP + dCDP + H+ in the cytosol. cytidine kinase (dCTP:Cytidine) (EC 2.7.1.48), encoded by g.2675.peg.8 [g172].
- Cytidine + dUTP → CMP + dUDP + H+ in the cytosol. cytidine kinase (dUTP:Cytidine) (EC 2.7.1.48), encoded by g.2675.peg.8 [g172].
- Cytidine + dATP → CMP + dADP + H+ in the cytosol. cytidine kinase (dATP:Cytidine) (EC 2.7.1.48), encoded by g.2675.peg.8 [g172].
- Cytidine + dGTP → CMP + dGDP + H+ in the cytosol. cytidine kinase (dGTP:Cytidine) (EC 2.7.1.48), encoded by g.2675.peg.8 [g172].
- Cytidine + dTTP → CMP + dTDP + H+ in the cytosol. cytidine kinase (dTTP:Cytidine) (EC 2.7.1.48), encoded by g.2675.peg.8 [g172].
- Uridine + UTP → H+ + UDP + UMP in the cytosol. uridine kinase (UTP:Uridine) (EC 2.7.1.48), encoded by g.2675.peg.8 [g172].
- dCTP + Uridine → dCDP + H+ + UMP in the cytosol. uridine kinase (dCTP:Uridine) (EC 2.7.1.48), encoded by g.2675.peg.8 [g172].
- dUTP + Uridine → dUDP + H+ + UMP in the cytosol. uridine kinase (dUTP:Uridine) (EC 2.7.1.48), encoded by g.2675.peg.8 [g172].
- dATP + Uridine → dADP + H+ + UMP in the cytosol. uridine kinase (dATP:Uridine) (EC 2.7.1.48), encoded by g.2675.peg.8 [g172].
- dGTP + Uridine → dGDP + H+ + UMP in the cytosol. uridine kinase (dGTP:Uridine) (EC 2.7.1.48), encoded by g.2675.peg.8 [g172].
- dTTP + Uridine → dTDP + H+ + UMP in the cytosol. uridine kinase (dTTP:Uridine) (EC 2.7.1.48), encoded by g.2675.peg.8 [g172].